Nicotinate and nicotinamide metabolism in Lactobacillus selangorensis
Subsystem of Lactobacillus selangorensis strain DSM 13344 (Tjmoutinho/Lactobacillus), a genome-scale metabolic model of Lactobacillus selangorensis. It holds 8 reactions and 8 genes.
The model file names no subsystems; reactions are grouped by the subsystem or pathway that their identifiers have in BiGG, VMH, KEGG or MetaCyc, so a group may be only a fragment of its pathway.

1. Nicotinamide amidohydrolase, EC 3.5.1.19, 3.5.1.4
   H2O + Nicotinamide => NH3 + Niacin  (cytosol)
   Genes: 81857_._4_._peg_._691 or 81857_._4_._peg_._692

2. Nicotinate D-ribonucleotide:diphosphate phosphoribosyltransferase, EC 2.4.2.11
   PPi + Nicotinate ribonucleotide <=> PRPP + Niacin  (cytosol)
   Genes: 81857_._4_._peg_._204

3. Nicotinate-nucleotide:pyrophosphate phosphoribosyltransferase (carboxylating), EC 2.4.2.19
   H+ + PRPP + Quinolinate => CO2 + PPi + Nicotinate ribonucleotide  (cytosol)
   Genes: 81857_._4_._peg_._539

4. ATP:nicotinamide-nucleotide adenylyltransferase, EC 2.7.7.1, 2.7.7.18
   ATP + Nicotinate ribonucleotide <=> PPi + Deamido-NAD  (cytosol)
   Genes: 81857_._4_._peg_._47 or 81857_._4_._peg_._47

5. deamido-NAD+:ammonia ligase (AMP-forming), EC 6.3.1.5, 6.3.5.1
   ATP + NH3 + Deamido-NAD => NAD + PPi + AMP + 2 H+  (cytosol)
   Genes: 81857_._4_._peg_._570

6. ATP:N-ribosylnicotinamide 5'-phosphotransferase, EC 2.7.1.22
   ATP + N-Ribosylnicotinamide <=> ADP + H+ + Nicotinamide ribonucleotide  (cytosol)
   Genes: 81857_._4_._peg_._183

7. ATP:nicotinamide-nucleotide adenylyltransferase, EC 2.7.7.1, 2.7.7.18
   ATP + Nicotinamide ribonucleotide <=> NAD + PPi  (cytosol)
   Genes: 81857_._4_._peg_._47

8. ATP:NAD+ 2'-phosphotransferase, EC 2.7.1.23
   ATP + NAD <=> NADP + ADP + H+  (cytosol)
   Genes: 81857_._4_._peg_._1243

Genes: 81857_._4_._peg_._539, 81857_._4_._peg_._691, 81857_._4_._peg_._692, 81857_._4_._peg_._47, 81857_._4_._peg_._204, 81857_._4_._peg_._183, 81857_._4_._peg_._1243, 81857_._4_._peg_._570